One subsystem of 1357994.3 (emmamglass/Bacterial_Pathogens_GENRE_Database), a genome-scale metabolic model of Campylobacter jejuni subsp. jejuni 00-2425: 16 reactions and 9 genes.
The model file names no subsystems; reactions are grouped by the subsystem or pathway that their identifiers have in BiGG, VMH, KEGG or MetaCyc, so a group may be only a fragment of its pathway.
Identifiers like cje:Cj0574 are KEGG genes, often of other species, which seem to stand in for this genome's matching genes.

1. (S)-2-acetolactate pyruvate-lyase (carboxylating), EC 2.2.1.6, 4.1.3.18
   2 Pyruvate + H+ → CO2 + (2S)-2-hydroxy-2-methyl-3-oxobutanoate  (cytosol)
   Genes: cje:Cj0574 or cje:Cj0575

2. (R)-2,3-Dihydroxy-3-methylbutanoate:NADP+ oxidoreductase (isomerizing), EC 1.1.1.86
   NADPH + H+ + (2S)-2-hydroxy-2-methyl-3-oxobutanoate ⇌ (2R)-2,3-dihydroxy-3-methylbutanoate + NADP  (cytosol)
   Genes: cje:Cj0632

3. (R)-2,3-Dihydroxy-3-methylbutanoate hydro-lyase, EC 4.2.1.9
   (2R)-2,3-dihydroxy-3-methylbutanoate → H2O + 3-Methyl-2-oxobutanoate  (cytosol)
   Genes: cje:Cj0013

4. 2-Isopropylmalate Synthase, EC 2.3.3.13, 4.1.3.12
   3-Methyl-2-oxobutanoate + H2O + Acetyl-CoA → 2-Isopropylmalate + CoA + H+  (cytosol)
   Genes: cje:Cj0544 or cje:Cj1719c

5. Isopropylmalate Isomerase, EC 4.2.1.33
   2-Isopropylmalate ⇌ H2O + 2-Isopropylmaleate  (cytosol)
   Genes: cje:Cj1716c or cjej:N564_01713

6. Isopropylmalate Isomerase, EC 4.2.1.33
   3-Isopropylmalate ⇌ 2-Isopropylmaleate + H2O  (cytosol)
   Genes: cje:Cj1716c or cjej:N564_01713

7. (S)-2-Acetolactate methylmutase, EC 1.1.1.86, 5.4.99.3
   (2S)-2-hydroxy-2-methyl-3-oxobutanoate ⇌ 2-Oxo-3-hydroxyisovalerate  (cytosol)
   Genes: cje:Cj0632

8. (R)-2,3-Dihydroxy-3-methylbutanoate:NADP+ oxidoreductase, EC 1.1.1.86
   NADP + 2,3-Dihydroxy-isovalerate ⇌ NADPH + H+ + 2-Oxo-3-hydroxyisovalerate  (cytosol)
   Genes: cje:Cj0632

9. (R)-2,3-Dihydroxy-3-methylpentanoate:NADP+ oxidoreductase, EC 1.1.1.86
   2,3-Dihydroxy-3-methylvalerate + NADP ⇌ NADPH + H+ + (R)-3-Hydroxy-3-methyl-2-oxopentanoate  (cytosol)
   Genes: cje:Cj0632

10. (S)-2-Aceto-2-hydroxybutanoate:NADP+ oxidoreductase (isomerizing), EC 1.1.1.86, 5.4.99.3
   2-Aceto-2-hydroxybutanoate ⇌ (R)-3-Hydroxy-3-methyl-2-oxopentanoate  (cytosol)
   Genes: cje:Cj0632

11. (R)-2-Methylmalate Hydro-Lyase, EC 4.2.1.35
   D-Citramalate ⇌ H2O + Citraconate  (cytosol)
   Genes: cje:Cj1716c or cjej:N564_01713

12. 2-methylmaleate hydratase
   Citraconate + H2O ⇌ D-erythro-3-Methylmalate  (cytosol)
   Genes: cje:Cj1716c or cjej:N564_01713

13. (2R,3S)-3-methylmalate:NAD+ oxidoreductase, EC 1.1.1.85
   NAD + D-erythro-3-Methylmalate → NADH + CO2 + 2-Oxobutyrate  (cytosol)
   Genes: cje:Cj1718c

14. Acetolactate Synthase, EC 2.2.1.6
   Pyruvate + H+ + 2-Oxobutyrate ⇌ CO2 + 2-Aceto-2-hydroxybutanoate  (cytosol)
   Genes: cje:Cj0574 or cje:Cj0575

15. Dihydroxy-Acid Dehydratase, EC 4.2.1.9
   2,3-Dihydroxy-3-methylvalerate → H2O + 3MOP  (cytosol)
   Genes: cje:Cj0013

16. (2R,3S)-3-isopropylmalate:NAD+ oxidoreductase, EC 1.1.1.85
   NAD + 3-Isopropylmalate ⇌ 2-isopropyl-3-oxosuccinate + NADH + H+  (cytosol)
   Genes: cje:Cj1718c

Genes: cje:Cj0544, cje:Cj1719c, cje:Cj0574, cje:Cj0575, cje:Cj0632, cje:Cj1716c, cjej:N564_01713, cje:Cj0013, cje:Cj1718c

Subsystem: Valine, leucine and isoleucine biosynthesis